A KEGG organism pathway
Organism: Bradyrhizobium pachyrhizi (Prokaryotes > Bacteria > Alphaproteobacteria > Bradyrhizobium) (part 1 of 2)
Projected from a reference pathway through KEGG orthologs, so not all of it need apply to this organism.

Reaction sequence 1
Step 1: Uroporphyrinogen III => Precorrin 2. 2 S-Adenosyl-L-methionine + Uroporphyrinogen III <=> 2 S-Adenosyl-L-homocysteine + Precorrin 2 (R03194, EC 2.1.1.107). Catalysed by uroporphyrin-III C-methyltransferase / precorrin-2 dehydrogenase / sirohydrochlorin ferrochelatase: cysG (QA639_38290); uroporphyrin-III C-methyltransferase: cobA (QA639_16970).
Step 2: Precorrin 2 => Precorrin 3A. S-Adenosyl-L-methionine + Precorrin 2 <=> S-Adenosyl-L-homocysteine + Precorrin 3A + H+ (R03948, EC 2.1.1.130). Catalysed by precorrin-2/cobalt-factor-2 C20-methyltransferase: QA639_16935.
Step 3: Precorrin 3A => Precorrin 3B. Precorrin 3A + Oxygen + NADH + H+ <=> Precorrin 3B + NAD+ + H2O (R05217, EC 1.14.13.83). Catalysed by precorrin-3B synthase: cobG (QA639_16925).
Step 4: Precorrin 3B => Precorrin 4. S-Adenosyl-L-methionine + Precorrin 3B <=> S-Adenosyl-L-homocysteine + Precorrin 4 (R05180, EC 2.1.1.131). Catalysed by precorrin-3B C17-methyltransferase / cobalt-factor III methyltransferase: cobJ (QA639_16940).
Step 5: Precorrin 4 => Precorrin 5. S-Adenosyl-L-methionine + Precorrin 4 <=> S-Adenosyl-L-homocysteine + Precorrin 5 (R05181, EC 2.1.1.133). Catalysed by precorrin-4/cobalt-precorrin-4 C11-methyltransferase: cobM (QA639_16960).
Step 6: Precorrin 5 => Precorrin 6X. Precorrin 6X + Acetate + S-Adenosyl-L-homocysteine <=> Precorrin 5 + S-Adenosyl-L-methionine + H2O (R05219, EC 2.1.1.152). Catalysed by precorrin-6A synthase: cobF (QA639_16975).
Step 7: Precorrin 6X => Precorrin 6Y. Precorrin 6Y + NADP+ <=> Precorrin 6X + NADPH + H+ (R05150, EC 1.3.1.54). Catalysed by precorrin-6A/cobalt-precorrin-6A reductase: QA639_16945.
Step 8: Precorrin 6Y => Precorrin 8X. 2 S-Adenosyl-L-methionine + Precorrin 6Y <=> 2 S-Adenosyl-L-homocysteine + Precorrin 8X + CO2 (R05149, EC 2.1.1.132). Catalysed by precorrin-6B C5,15-methyltransferase / cobalt-precorrin-6B C5,C15-methyltransferase: cbiE (QA639_16950).
Step 9: Precorrin 8X <=> Hydrogenobyrinate (R05177, EC 5.4.99.61). Catalysed by precorrin-8X/cobalt-precorrin-8 methylmutase: QA639_16930.
Step 10: Hydrogenobyrinate => Hydrogenobyrinate a,c diamide. Hydrogenobyrinate + 2 L-Glutamine + 2 ATP + 2 H2O <=> Hydrogenobyrinate a,c diamide + 2 Orthophosphate + 2 L-Glutamate + 2 ADP (R05224, EC 6.3.5.9). Catalysed by cobyrinic acid a,c-diamide synthase: QA639_16965.
Step 11: Hydrogenobyrinate a,c diamide => Cob(II)yrinate a,c diamide. Hydrogenobyrinate a,c diamide + Cobalt ion + ATP + H2O <=> Cob(II)yrinate a,c diamide + Orthophosphate + ADP + H+ (R05227, EC 6.6.1.2). Catalysed by cobaltochelatase CobN: cobN (QA639_16920); cobaltochelatase CobS: cobS (QA639_40710); cobaltochelatase CobT: cobT (QA639_40700).

Reaction sequence 2
Step 1: Cob(II)yrinate a,c diamide => Adenosyl cobyrinate a,c diamide. 2 ATP + 2 Cob(II)yrinate a,c diamide + [Reduced NADPH---hemoprotein reductase] <=> 2 Triphosphate + 2 Adenosyl cobyrinate a,c diamide + [Oxidized NADPH---hemoprotein reductase] (R12184, EC 2.5.1.17). Catalysed by cob(I)alamin adenosyltransferase: QA639_05295; cob(I)alamin adenosyltransferase: cobO (QA639_16905).
Step 2: Adenosyl cobyrinate a,c diamide => Adenosyl cobyrinate hexaamide. Adenosyl cobyrinate a,c diamide + 4 L-Glutamine + 4 ATP + 4 H2O <=> Adenosyl cobyrinate hexaamide + 4 L-Glutamate + 4 Orthophosphate + 4 ADP (R05225, EC 6.3.5.10). Catalysed by adenosylcobyric acid synthase: QA639_16900.
Step 3: Adenosyl cobyrinate hexaamide => Adenosyl cobinamide. ATP + Adenosyl cobyrinate hexaamide + (R)-1-Aminopropan-2-ol <=> ADP + Orthophosphate + Adenosyl cobinamide (R07302, EC 6.3.1.10). Catalysed by cobalamin biosynthesis protein CobC: cobD (QA639_16895); adenosylcobinamide-phosphate synthase: cbiB (QA639_16890).
Step 4: Adenosyl cobinamide => Adenosyl cobinamide phosphate. Adenosyl cobinamide + ATP <=> Adenosyl cobinamide phosphate + ADP (R05221, EC 2.7.1.156). Catalysed by adenosylcobinamide kinase / adenosylcobinamide-phosphate guanylyltransferase: cobU (QA639_16885). Alternatively: Adenosyl cobinamide + GTP <=> Adenosyl cobinamide phosphate + GDP (R06558, EC 2.7.1.156). Catalysed by adenosylcobinamide kinase / adenosylcobinamide-phosphate guanylyltransferase: cobU.
- Alternative to steps 3-4: Adenosyl cobyrinate hexaamide => Adenosyl cobinamide phosphate. Adenosyl cobyrinate hexaamide + D-1-Aminopropan-2-ol O-phosphate + ATP <=> Adenosyl cobinamide phosphate + ADP + Orthophosphate (R06529, EC 6.3.1.10). Catalysed by cobalamin biosynthesis protein CobC: cobD; adenosylcobinamide-phosphate synthase: cbiB.
Step 5: Adenosyl cobinamide phosphate => Adenosine-GDP-cobinamide. Adenosyl cobinamide phosphate + GTP <=> Adenosine-GDP-cobinamide + Diphosphate (R05222, EC 2.7.7.62). Catalysed by adenosylcobinamide kinase / adenosylcobinamide-phosphate guanylyltransferase: cobU.
Step 6: New starting compound: Dimethylbenzimidazole => N1-(5-Phospho-alpha-D-ribosyl)-5,6-dimethylbenzimidazole. Nicotinate D-ribonucleotide + Dimethylbenzimidazole <=> Nicotinate + N1-(5-Phospho-alpha-D-ribosyl)-5,6-dimethylbenzimidazole + H+ (R04148, EC 2.4.2.21). Catalysed by nicotinate-nucleotide--dimethylbenzimidazole phosphoribosyltransferase: cobT (QA639_36715).
Step 7: N1-(5-Phospho-alpha-D-ribosyl)-5,6-dimethylbenzimidazole => alpha-Ribazole. N1-(5-Phospho-alpha-D-ribosyl)-5,6-dimethylbenzimidazole + H2O <=> alpha-Ribazole + Orthophosphate (R04594, EC 3.1.3.73). Catalysed by alpha-ribazole phosphatase: QA639_26350, QA639_36705.
Step 8: Adenosine-GDP-cobinamide + alpha-Ribazole => Cobamide coenzyme. Cobamide coenzyme + GMP <=> Adenosine-GDP-cobinamide + alpha-Ribazole (R05223, EC 2.7.8.26). Catalysed by adenosylcobinamide-GDP ribazoletransferase: cobS (QA639_36710).

Reaction sequence 3 (genes listed for only part of it)
Step 1: GTP => Formamidopyrimidine nucleoside triphosphate. GTP + H2O <=> Formamidopyrimidine nucleoside triphosphate (R00428, EC 3.5.4.16). Catalysed by GTP cyclohydrolase IA: folE (QA639_07845), folE (QA639_26860).
Step 2: Formamidopyrimidine nucleoside triphosphate => 2,5-Diaminopyrimidine nucleoside triphosphate. Formamidopyrimidine nucleoside triphosphate + H2O <=> 2,5-Diaminopyrimidine nucleoside triphosphate + Formate (R05046, EC 3.5.4.16). Catalysed by GTP cyclohydrolase IA: folE.
Step 3: 2,5-Diaminopyrimidine nucleoside triphosphate <=> 2,5-Diamino-6-(5'-triphosphoryl-3',4'-trihydroxy-2'-oxopentyl)-amino-4-oxopyrimidine (R05048, EC 3.5.4.16). Catalysed by GTP cyclohydrolase IA: folE.
Step 4: 2,5-Diamino-6-(5'-triphosphoryl-3',4'-trihydroxy-2'-oxopentyl)-amino-4-oxopyrimidine => 7,8-Dihydroneopterin 3'-triphosphate. 7,8-Dihydroneopterin 3'-triphosphate + H2O <=> 2,5-Diamino-6-(5'-triphosphoryl-3',4'-trihydroxy-2'-oxopentyl)-amino-4-oxopyrimidine (R04639, EC 3.5.4.16). Catalysed by GTP cyclohydrolase IA: folE.
Step 5: 7,8-Dihydroneopterin 3'-triphosphate => Dihydroneopterin phosphate. Reaction R04638. No gene is listed for this step.
Step 6: Dihydroneopterin phosphate => 7,8-Dihydroneopterin. Reaction R04621. No gene is listed for this step.
- Alternative to steps 5-6: 7,8-Dihydroneopterin 3'-triphosphate => 7,8-Dihydroneopterin. 7,8-Dihydroneopterin 3'-triphosphate + 3 H2O <=> 7,8-Dihydroneopterin + 3 Orthophosphate (R04620, EC 3.1.3.1). Catalysed by alkaline phosphatase: QA639_01715; alkaline phosphatase D: QA639_01645.
Step 7: 7,8-Dihydroneopterin => 6-(Hydroxymethyl)-7,8-dihydropterin. 7,8-Dihydroneopterin <=> Glycolaldehyde + 6-(Hydroxymethyl)-7,8-dihydropterin (R03504, EC 4.1.2.25). Catalysed by 7,8-dihydroneopterin aldolase/epimerase/oxygenase: folB (QA639_15845).
Step 8: 6-(Hydroxymethyl)-7,8-dihydropterin => 6-Hydroxymethyl-7,8-dihydropterin diphosphate. ATP + 6-(Hydroxymethyl)-7,8-dihydropterin <=> AMP + 6-Hydroxymethyl-7,8-dihydropterin diphosphate (R03503, EC 2.7.6.3). Catalysed by 2-amino-4-hydroxy-6-hydroxymethyldihydropteridine diphosphokinase: folK (QA639_15840).
Step 9: From the product of step 7: 6-(Hydroxymethyl)-7,8-dihydropterin => Dihydropteroate. 6-(Hydroxymethyl)-7,8-dihydropterin + 4-Aminobenzoate <=> Dihydropteroate + H2O (R03066, EC 2.5.1.15). Catalysed by dihydropteroate synthase: folP (QA639_15850).
Step 10: From the product of step 8: 6-Hydroxymethyl-7,8-dihydropterin diphosphate => Dihydropteroate. 6-Hydroxymethyl-7,8-dihydropterin diphosphate + 4-Aminobenzoate <=> Diphosphate + Dihydropteroate (R03067, EC 2.5.1.15). Catalysed by dihydropteroate synthase: folP.
Step 11: Dihydropteroate => Dihydrofolate. ATP + Dihydropteroate + L-Glutamate <=> ADP + Orthophosphate + Dihydrofolate (R02237, EC 6.3.2.12, 6.3.2.17). Catalysed by dihydrofolate synthase / folylpolyglutamate synthase: QA639_00435.
Step 12: Dihydrofolate <=> Tetrahydrofolate. Tetrahydrofolate + NAD+ <=> Dihydrofolate + NADH + H+ (R00936, EC 1.5.1.3). Catalysed by dihydrofolate reductase: QA639_30980. Alternatively: Tetrahydrofolate + NADP+ <=> Dihydrofolate + NADPH + H+ (R00939, EC 1.5.1.3). Catalysed by dihydrofolate reductase: QA639_30980.

Reaction sequence 4
Step 1: L-Aspartate => Iminoaspartate. L-Aspartate + Oxygen <=> Iminoaspartate + Hydrogen peroxide (R00481, EC 1.4.3.16). Catalysed by L-aspartate oxidase: QA639_24385. Alternatively: L-Aspartate + NAD+ <=> Iminoaspartate + NADH + H+ (R07410, EC 1.4.1.21). Catalysed by aspartate dehydrogenase: QA639_12010. Alternatively: L-Aspartate + NADP+ <=> Iminoaspartate + NADPH + H+ (R07407, EC 1.4.1.21). Catalysed by aspartate dehydrogenase: QA639_12010.
Step 2: Iminoaspartate => Quinolinate. Quinolinate + 2 H2O + Orthophosphate <=> Iminoaspartate + Glycerone phosphate (R04292, EC 2.5.1.72). Catalysed by quinolinate synthase: nadA (QA639_24380).
Step 3: Quinolinate => Nicotinate D-ribonucleotide. Nicotinate D-ribonucleotide + Diphosphate + CO2 <=> Quinolinate + 5-Phospho-alpha-D-ribose 1-diphosphate (R03348, EC 2.4.2.19). Catalysed by nicotinate-nucleotide pyrophosphorylase (carboxylating): nadC (QA639_24390).
Step 4: Nicotinate D-ribonucleotide => Deamino-NAD+. ATP + Nicotinate D-ribonucleotide <=> Diphosphate + Deamino-NAD+ (R03005, EC 2.7.7.18). Catalysed by nicotinate-nucleotide adenylyltransferase: QA639_02220.
Step 5: Deamino-NAD+ => NAD+. ATP + Deamino-NAD+ + Ammonia <=> AMP + Diphosphate + NAD+ (R00189, EC 6.3.1.5). Catalysed by NAD+ synthase: QA639_18205.

Reaction sequence 5
Step 1: UMP <=> UDP. ATP + UMP <=> ADP + UDP (R00158, EC 2.7.4.22). Catalysed by uridylate kinase: pyrH (QA639_23845).
Step 2: UDP <=> UTP. ATP + UDP <=> ADP + UTP (R00156, EC 2.7.4.6). Catalysed by nucleoside-diphosphate kinase: ndk (QA639_19725).
Step 3: UTP => CTP. ATP + UTP + Ammonia <=> ADP + Orthophosphate + CTP (R00571, EC 6.3.4.2). Catalysed by CTP synthase: QA639_23605. Alternatively: ATP + UTP + L-Glutamine + H2O <=> ADP + Orthophosphate + CTP + L-Glutamate (R00573, EC 6.3.4.2). Catalysed by CTP synthase: QA639_23605.
Step 4: CTP <=> CDP. ATP + CDP <=> ADP + CTP (R00570, EC 2.7.4.6). Catalysed by nucleoside-diphosphate kinase: ndk.

Reaction sequence 6
Step 1: L-Valine <=> 3-Methyl-2-oxobutanoic acid. L-Valine + 2-Oxoglutarate <=> 3-Methyl-2-oxobutanoic acid + L-Glutamate (R01214, EC 2.6.1.42). Catalysed by branched-chain amino acid aminotransferase: QA639_07650.
Step 2: 3-Methyl-2-oxobutanoic acid => 2-Dehydropantoate. 5,10-Methylenetetrahydrofolate + 3-Methyl-2-oxobutanoic acid + H2O <=> Tetrahydrofolate + 2-Dehydropantoate (R01226, EC 2.1.2.11). Catalysed by 3-methyl-2-oxobutanoate hydroxymethyltransferase: panB (QA639_19450).
Step 3: 2-Dehydropantoate => (R)-Pantoate. (R)-Pantoate + NADP+ <=> 2-Dehydropantoate + NADPH + H+ (R02472, EC 1.1.1.169). Catalysed by 2-dehydropantoate 2-reductase: panE (QA639_01305), QA639_16620, QA639_17500, QA639_27315, QA639_30785, QA639_39080, QA639_40210, QA639_40430.
Step 4: New starting compound: L-Aspartate => beta-Alanine. L-Aspartate <=> beta-Alanine + CO2 (R00489, EC 4.1.1.11). Catalysed by aspartate 1-decarboxylase: QA639_20225.
Step 5: (R)-Pantoate + beta-Alanine => Pantothenate. ATP + (R)-Pantoate + beta-Alanine <=> AMP + Diphosphate + Pantothenate (R02473, EC 6.3.2.1). Catalysed by pantoate--beta-alanine ligase: panC (QA639_25265).

Reaction sequence 7
Step 1: Pantothenate => D-4'-Phosphopantothenate. ATP + Pantothenate <=> ADP + D-4'-Phosphopantothenate (R03018, EC 2.7.1.33). Catalysed by type I pantothenate kinase: coaA (QA639_00925).
Step 2: D-4'-Phosphopantothenate => (R)-4'-Phosphopantothenoyl-L-cysteine. CTP + D-4'-Phosphopantothenate + L-Cysteine <=> CMP + Diphosphate + (R)-4'-Phosphopantothenoyl-L-cysteine (R04231, EC 6.3.2.5). Catalysed by phosphopantothenoylcysteine decarboxylase / phosphopantothenate---cysteine ligase: coaBC (QA639_00360).
Step 3: (R)-4'-Phosphopantothenoyl-L-cysteine => Pantetheine 4'-phosphate. (R)-4'-Phosphopantothenoyl-L-cysteine <=> Pantetheine 4'-phosphate + CO2 (R03269, EC 4.1.1.36). Catalysed by phosphopantothenoylcysteine decarboxylase / phosphopantothenate---cysteine ligase: coaBC.
Step 4: Pantetheine 4'-phosphate => Dephospho-CoA. ATP + Pantetheine 4'-phosphate <=> Diphosphate + Dephospho-CoA (R03035, EC 2.7.7.3). Catalysed by pantetheine-phosphate adenylyltransferase: coaD (QA639_22275).
Step 5: Dephospho-CoA => CoA. ATP + Dephospho-CoA <=> ADP + CoA (R00130, EC 2.7.1.24). Catalysed by dephospho-CoA kinase: coaE (QA639_01010).

Reaction sequence 8
Step 1: Pimeloyl-[acyl-carrier protein] => 8-Amino-7-oxononanoate. Pimeloyl-[acyl-carrier protein] + L-Alanine <=> 8-Amino-7-oxononanoate + Acyl-carrier protein + CO2 (R10124, EC 2.3.1.47). Catalysed by 8-amino-7-oxononanoate synthase: QA639_41530.
Step 2: New starting compound: Pimeloyl-CoA => 8-Amino-7-oxononanoate. Pimeloyl-CoA + L-Alanine <=> 8-Amino-7-oxononanoate + CoA + CO2 (R03210, EC 2.3.1.47). Catalysed by 8-amino-7-oxononanoate synthase: QA639_41530.
Step 3: 8-Amino-7-oxononanoate => 7,8-Diaminononanoate. S-Adenosyl-L-methionine + 8-Amino-7-oxononanoate <=> S-Adenosyl-4-methylthio-2-oxobutanoate + 7,8-Diaminononanoate (R03231, EC 2.6.1.62). Catalysed by adenosylmethionine---8-amino-7-oxononanoate aminotransferase: QA639_35450, QA639_41520.
Step 4: 7,8-Diaminononanoate => Dethiobiotin. ATP + 7,8-Diaminononanoate + CO2 <=> ADP + Orthophosphate + Dethiobiotin (R03182, EC 6.3.3.3). Catalysed by dethiobiotin synthetase: bioD (QA639_41525).
Step 5: Dethiobiotin => Biotin. Dethiobiotin + Sulfur donor + 2 S-Adenosyl-L-methionine + 2 e- + 2 H+ <=> Biotin + 2 L-Methionine + 2 5'-Deoxyadenosine (R01078, EC 2.8.1.6). Catalysed by biotin synthase: bioB (QA639_41535).

Reaction sequence 9
Step 1: GTP => (8S)-3',8-Cyclo-7,8-dihydroguanosine 5'-triphosphate. GTP + S-Adenosyl-L-methionine + Reduced acceptor <=> (8S)-3',8-Cyclo-7,8-dihydroguanosine 5'-triphosphate + 5'-Deoxyadenosine + L-Methionine + Acceptor (R09394, EC 4.1.99.22). Catalysed by GTP 3',8-cyclase: moaA (QA639_18145).
Step 2: (8S)-3',8-Cyclo-7,8-dihydroguanosine 5'-triphosphate => Precursor Z. (8S)-3',8-Cyclo-7,8-dihydroguanosine 5'-triphosphate + H2O <=> Precursor Z + Diphosphate (R11372, EC 4.6.1.17). Catalysed by cyclic pyranopterin monophosphate synthase: moaC (QA639_23645).
Step 3: Precursor Z => Molybdopterin. Precursor Z + 2 Thiocarboxy-[sulfur-carrier protein] <=> Molybdopterin + 2 Sulfur-carrier protein (R09395, EC 2.8.1.12). Catalysed by molybdopterin synthase catalytic subunit: QA639_07575.
Step 4: Molybdopterin => Adenylated molybdopterin. ATP + Molybdopterin <=> Diphosphate + Adenylated molybdopterin (R09726, EC 2.7.7.75). Catalysed by molybdopterin adenylyltransferase: moaB (QA639_11355).
Step 5: Adenylated molybdopterin => Molybdoenzyme molybdenum cofactor. Adenylated molybdopterin + Molybdate <=> Molybdoenzyme molybdenum cofactor + AMP + H2O (R09735, EC 2.10.1.1). Catalysed by molybdopterin molybdotransferase: QA639_23720, QA639_30665, QA639_32295.

Reaction sequence 10
Step 1: IMP => N6-(1,2-Dicarboxyethyl)-AMP. GTP + IMP + L-Aspartate <=> GDP + Orthophosphate + N6-(1,2-Dicarboxyethyl)-AMP (R01135, EC 6.3.4.4). Catalysed by adenylosuccinate synthase: QA639_36090.
Step 2: N6-(1,2-Dicarboxyethyl)-AMP => AMP. N6-(1,2-Dicarboxyethyl)-AMP <=> Fumarate + AMP (R01083, EC 4.3.2.2). Catalysed by adenylosuccinate lyase: purB (QA639_27950).
Step 3: AMP => ADP. ATP + AMP <=> 2 ADP (R00127, EC 2.7.4.3). Catalysed by adenylate kinase: QA639_26095.
Step 4: ADP => ATP. ATP + NDP <=> ADP + Nucleoside triphosphate (R00331, EC 2.7.4.6). Catalysed by nucleoside-diphosphate kinase: ndk.

Reaction sequence 11
Step 1: Octanoyl-[acp] => [Lipoyl-carrier protein E2]-N6-octanoyl-L-lysine. Octanoyl-[acp] + Lipoyl-carrier protein E2 <=> [Lipoyl-carrier protein E2]-N6-octanoyl-L-lysine + Acyl-carrier protein (R12427, EC 2.3.1.181). Catalysed by lipoyl(octanoyl) transferase: lipB (QA639_25530).
Step 2: [Lipoyl-carrier protein E2]-N6-octanoyl-L-lysine => Enzyme N6-(dihydrolipoyl)lysine. [Lipoyl-carrier protein E2]-N6-octanoyl-L-lysine + [Fe-S] cluster scaffold protein carrying a [4Fe-4S]2+ cluster + 2 S-Adenosyl-L-methionine + 2 Reduced [2Fe-2S] ferredoxin + 8 H+ <=> Enzyme N6-(dihydrolipoyl)lysine + [Fe-S] cluster scaffold protein + 2 Hydrogen sulfide + 4 Fe2+ + 2 L-Methionine + 2 5'-Deoxyadenosine + 2 Oxidized [2Fe-2S] ferredoxin (R12423, EC 2.8.1.8). Catalysed by lipoyl synthase: lipA (QA639_23180).
Step 3: From the substrate of step 1: Octanoyl-[acp] => [Glycine cleavage system H]-N6-octanoyl-L-lysine. Octanoyl-[acp] + Glycine cleavage system H <=> [Glycine cleavage system H]-N6-octanoyl-L-lysine + Acyl-carrier protein (R12428, EC 2.3.1.181). Catalysed by lipoyl(octanoyl) transferase: lipB.
Step 4: [Glycine cleavage system H]-N6-octanoyl-L-lysine => Dihydrolipoylprotein. [Glycine cleavage system H]-N6-octanoyl-L-lysine + [Fe-S] cluster scaffold protein carrying a [4Fe-4S]2+ cluster + 2 S-Adenosyl-L-methionine + 2 Reduced [2Fe-2S] ferredoxin + 8 H+ <=> Dihydrolipoylprotein + [Fe-S] cluster scaffold protein + 2 Hydrogen sulfide + 4 Fe2+ + 2 L-Methionine + 2 5'-Deoxyadenosine + 2 Oxidized [2Fe-2S] ferredoxin (R12424, EC 2.8.1.8). Catalysed by lipoyl synthase: lipA.

Reaction sequence 12
Step 1: L-Glutamate => gamma-L-Glutamyl-L-cysteine. ATP + L-Glutamate + L-Cysteine <=> ADP + Orthophosphate + gamma-L-Glutamyl-L-cysteine (R00894, EC 6.3.2.2). Catalysed by glutamate---cysteine ligase: QA639_38915.
Step 2: gamma-L-Glutamyl-L-cysteine => Glutathione. ATP + gamma-L-Glutamyl-L-cysteine + Glycine <=> ADP + Orthophosphate + Glutathione (R00497, EC 6.3.2.3). Catalysed by glutathione synthase: gshB (QA639_00890).

Reaction sequence 13 (genes listed for only part of it)
Step 1: Uroporphyrinogen III => Precorrin 2. Reaction R03194 (cysG, cobA), as in step 1 of reaction sequence 1.
Step 2: Precorrin 2 => Sirohydrochlorin. Precorrin 2 + NAD+ <=> Sirohydrochlorin + NADH + H+ (R03947, EC 1.3.1.76). Catalysed by uroporphyrin-III C-methyltransferase / precorrin-2 dehydrogenase / sirohydrochlorin ferrochelatase: cysG.
Step 3: Sirohydrochlorin => Cobalt-sirohydrochlorin. Reaction R05807. No gene is listed for this step.
Step 4: Cobalt-sirohydrochlorin => Cobalt-factor III. Cobalt-sirohydrochlorin + S-Adenosyl-L-methionine <=> Cobalt-factor III + S-Adenosyl-L-homocysteine (R05808, EC 2.1.1.151). Catalysed by precorrin-2/cobalt-factor-2 C20-methyltransferase: QA639_16935.
Step 5: Cobalt-factor III => Cobalt-precorrin 4. S-Adenosyl-L-methionine + Cobalt-factor III + Reduced acceptor <=> S-Adenosyl-L-homocysteine + Cobalt-precorrin 4 + Acceptor (R11580, EC 2.1.1.272). Catalysed by precorrin-3B C17-methyltransferase / cobalt-factor III methyltransferase: cobJ.
Step 6: Cobalt-precorrin 4 => Cobalt-precorrin 5A. Cobalt-precorrin 4 + S-Adenosyl-L-methionine <=> Cobalt-precorrin 5A + S-Adenosyl-L-homocysteine (R05810, EC 2.1.1.271). Catalysed by precorrin-4/cobalt-precorrin-4 C11-methyltransferase: cobM.
Step 7: Cobalt-precorrin 5A => Cobalt-precorrin 5B. Cobalt-precorrin 5A + H2O <=> Cobalt-precorrin 5B + Acetaldehyde (R07772, EC 3.7.1.12). Catalysed by cobalt-precorrin 5A hydrolase: QA639_16955.
Step 8: Cobalt-precorrin 5B => Cobalt-precorrin 6. Reaction R07773. No gene is listed for this step.
Step 9: Cobalt-precorrin 6 => Cobalt-dihydro-precorrin 6. Cobalt-precorrin 6 + NADH + H+ <=> Cobalt-dihydro-precorrin 6 + NAD+ (R05812, EC 1.3.1.106). Catalysed by precorrin-6A/cobalt-precorrin-6A reductase: QA639_16945.
Step 10: Cobalt-dihydro-precorrin 6 => Cobalt-precorrin 7. Cobalt-dihydro-precorrin 6 + S-Adenosyl-L-methionine <=> Cobalt-precorrin 7 + S-Adenosyl-L-homocysteine + CO2 (R07774, EC 2.1.1.196). Catalysed by precorrin-6B C5,15-methyltransferase / cobalt-precorrin-6B C5,C15-methyltransferase: cbiE.
Step 11: Cobalt-precorrin 7 => Cobalt-precorrin 8. Cobalt-precorrin 7 + S-Adenosyl-L-methionine <=> Cobalt-precorrin 8 + S-Adenosyl-L-homocysteine (R07775, EC 2.1.1.289). Catalysed by precorrin-6B C5,15-methyltransferase / cobalt-precorrin-6B C5,C15-methyltransferase: cbiE.
Step 12: Cobalt-precorrin 8 <=> Cobyrinate (R05814, EC 5.4.99.60). Catalysed by precorrin-8X/cobalt-precorrin-8 methylmutase: QA639_16930.
Step 13: Cobyrinate => Cob(II)yrinate a,c diamide. Cobyrinate + 2 L-Glutamine + 2 ATP + 2 H2O <=> Cob(II)yrinate a,c diamide + 2 L-Glutamate + 2 ADP + 2 Orthophosphate (R05815, EC 6.3.5.11). Catalysed by cobyrinic acid a,c-diamide synthase: QA639_16965.

Reaction sequence 14 (genes listed for only part of it)
Step 1: L-Glutamate => L-Glutamyl-tRNA(Glu). tRNA(Glu) + L-Glutamate + ATP <=> L-Glutamyl-tRNA(Glu) + Diphosphate + AMP (R05578, EC 6.1.1.17). Catalysed by glutamyl-tRNA synthetase: gltX (QA639_23765).
Step 2: L-Glutamyl-tRNA(Glu) => (S)-4-Amino-5-oxopentanoate. Reaction R04109. No gene is listed for this step.
Step 3: (S)-4-Amino-5-oxopentanoate => 5-Aminolevulinate. 5-Aminolevulinate <=> (S)-4-Amino-5-oxopentanoate (R02272, EC 5.4.3.8). Catalysed by glutamate-1-semialdehyde 2,1-aminomutase: QA639_17300, QA639_31550.
Step 4: 5-Aminolevulinate => Porphobilinogen. 2 5-Aminolevulinate <=> Porphobilinogen + 2 H2O (R00036, EC 4.2.1.24). Catalysed by porphobilinogen synthase: hemB (QA639_24690).
Step 5: Porphobilinogen => Hydroxymethylbilane. 4 Porphobilinogen + H2O <=> Hydroxymethylbilane + 4 Ammonia (R00084, EC 2.5.1.61). Catalysed by hydroxymethylbilane synthase: hemC (QA639_12020).
Step 6: Hydroxymethylbilane => Uroporphyrinogen III. Hydroxymethylbilane <=> Uroporphyrinogen III + H2O (R03165, EC 4.2.1.75). Catalysed by uroporphyrinogen-III synthase: QA639_01415, QA639_29355.
Step 7: Uroporphyrinogen III => Coproporphyrinogen III. Uroporphyrinogen III <=> Coproporphyrinogen III + 4 CO2 (R03197, EC 4.1.1.37). Catalysed by uroporphyrinogen decarboxylase: hemE (QA639_10830).
Step 8: Coproporphyrinogen III => Protoporphyrinogen IX. Coproporphyrinogen III + Oxygen <=> Protoporphyrinogen IX + 2 CO2 + 2 H2O (R03220, EC 1.3.3.3). Catalysed by coproporphyrinogen III oxidase: hemF (QA639_11205). Alternatively: Coproporphyrinogen III + 2 S-Adenosyl-L-methionine <=> Protoporphyrinogen IX + 2 CO2 + 2 L-Methionine + 2 5'-Deoxyadenosine (R06895, EC 1.3.98.3). Catalysed by oxygen-independent coproporphyrinogen III oxidase: hemN (QA639_33870), hemN (QA639_34120), hemN (QA639_37310).

This pathway is Biosynthesis of cofactors - Bradyrhizobium pachyrhizi.
KEGG pathway bpah01240
Class: Pathway map
